AGORA2 Providencia rettgeri DSM 1131: Beta-alanine metabolism
Organism: Providencia rettgeri DSM 1131
3 reactions and 3 genes.
Reactions are grouped by the subsystem they have in other AGORA2 strains.

- 4-Aminobutanal + H2O + NAD+ → 4-Aminobutanoate + 2 H+ + NADH in the cytoplasm. Aminobutyraldehyde Dehydrogenase (EC 1.2.1.-, 1.2.1.19, 1.2.1.3), encoded by 521000.6.peg.1961 or 521000.6.peg.3389. Rhea 19108; KEGG R02549; MetaNetX MNXR95191.
- 4-Aminobutanal + H2O + NADP+ ⇌ 4-Aminobutanoate + 2 H+ + NADPH in the cytoplasm. 4-Aminobutyraldehyde:nad[c]+ oxidoreductase (EC 1.2.1.3), encoded by 521000.6.peg.1961 or 521000.6.peg.3389. MetaNetX MNXR14923.
- L-aspartate + H+ → beta-alanine + CO2 in the cytoplasm. Aspartate 1-Decarboxylase (EC 4.1.1.11, 4.1.1.15), encoded by 521000.6.1079.peg. Rhea 19500; KEGG R00489; MetaNetX MNXR96077.

Genes: 521000.6.peg.1961, 521000.6.peg.3389, 521000.6.1079.peg